Cholesterol metabolism in Shigella dysenteriae 225 75
Subsystem of AGORA2 Shigella dysenteriae 225 75, a genome-scale metabolic model of Shigella dysenteriae 225 75, version 2.01. It holds 4 reactions and 3 genes.

1. Dimethylallyltranstransferase (DMATT), EC 2.5.1.1
   Dimethylallyl diphosphate + Isopentenyl diphosphate -> Geranyl diphosphate + Diphosphate  (cytosol)
   Genes: unknown gene and BD80_RS05405 and BD80_RS19510 and unknown gene

2. Geranyltranstransferase (GRTT), EC 2.5.1.10
   Geranyl diphosphate + Isopentenyl diphosphate -> Farnesyl diphosphate + Diphosphate  (cytosol)
   Genes: BD80_RS05405 and BD80_RS19510 and unknown genes

3. Farnesyltranstransferase (FRTT), EC 2.5.1.29
   Farnesyl diphosphate + Isopentenyl diphosphate -> 2-trans,6-trans,10-trans-geranylgeranyl diphosphate(3-) + Diphosphate  (cytosol)
   Genes: BD80_RS05405

4. Farnesyltranstransferase (Trans, Trans, Cis-Geranylgeranyl Diphosphate-Generating) (FT), EC 2.5.1.-
   Farnesyl diphosphate + Isopentenyl diphosphate -> Diphosphate + trans,trans,cis-Geranylgeranyl diphosphate  (cytosol)
   Genes: BD80_RS20070

Genes: BD80_RS05405, BD80_RS19510, BD80_RS20070